# Carbapenem biosynthesis - Sphingomonas sp. So64.6b
KEGG pathway spso00332
Organism: Sphingomonas sp. So64.6b (Prokaryotes > Bacteria > Alphaproteobacteria > Sphingomonas)
Genes are placed on KEGG's reference pathway by orthology. The organism may not use every step.
Only part of this genome's gene assignments is listed here.
Class: Metabolism > Biosynthesis of other secondary metabolites

[Reactions]
- OA-6129 A => OA-6129 B2. OA-6129 A + 2-Oxoglutarate + Oxygen <=> OA-6129 B2 + Succinate + CO2 (R10735, EC 1.14.20.-). Catalysed by 2-oxoglutarate-dependent dioxygenase: G4G27_23405.
- 8-Dehydroxythienamycin => Thienamycin. 8-Dehydroxythienamycin + 2-Oxoglutarate + Oxygen <=> Thienamycin + Succinate + CO2 (R13553, EC 1.14.20.-). Catalysed by 2-oxoglutarate-dependent dioxygenase: G4G27_23405.
